Cardiolipin Biosynthesis CL(18:2(9Z,12Z)/20:5(5Z,8Z,11Z,14Z,17Z)/20:2(11Z,14Z)/14:0) (SMP0658456)

Organism: Rattus norvegicus
Category: Metabolite Pathway / Metabolic
Propagated by homology from SMP02

Description
Cardiolipin (CL) is an important component of the inner mitochondrial membrane where it constitutes about 20% of the total lipid composition. It is essential for the optimal function of numerous enzymes that are involved in mitochondrial energy metabolism (Wikipedia). Cardiolipin biosynthesis occurs mainly in the mitochondria, but there also exists an alternative synthesis route for CDP-diacylglycerol that takes place in the endoplasmic reticulum. This second route may supplement this pathway. All membrane-localized enzymes are coloured dark green in the image. First, dihydroxyacetone phosphate (or glycerone phosphate) from glycolysis is used by the cytosolic enzyme glycerol-3-phosphate dehydrogenase [NAD(+)] to synthesize sn-glycerol 3-phosphate. Second, the mitochondrial outer membrane enzyme glycerol-3-phosphate acyltransferase esterifies an acyl-group to the sn-1 position of sn-glycerol 3-phosphate to form 1-acyl-sn-glycerol 3-phosphate (lysophosphatidic acid or LPA). Third, the enzyme 1-acyl-sn-glycerol-3-phosphate acyltransferase converts LPA into phosphatidic acid (PA or 1,2-diacyl-sn-glycerol 3-phosphate) by esterifying an acyl-group to the sn-2 position of the glycerol backbone. PA is then transferred to the inner mitochondrial membrane to continue cardiolipin synthesis. Fourth, magnesium-dependent phosphatidate cytidylyltransferase catalyzes the conversion of PA into CDP-diacylglycerol. Fifth, CDP-diacylglycerol--glycerol-3-phosphate 3-phosphatidyltransferase synthesizes phosphatidylglycerophosphate (PGP). Sixth, phosphatidylglycerophosphatase and protein-tyrosine phosphatase dephosphorylates PGP to form phosphatidylglycerol (PG). Last, cardiolipin synthase catalyzes the synthesis of cardiolipin by transferring a phosphatidyl group from a second CDP-diacylglycerol to PG. It requires a divalent metal cation cofactor.

References
PMID 15057822, PMID 22673903, PMID 15489334, PMID 15632090